Glutathione metabolism in Staphylococcus epidermidis W23144
Subsystem of AGORA2 Staphylococcus epidermidis W23144, a genome-scale metabolic model of Staphylococcus epidermidis W23144, version 2.01. It holds 10 reactions and 11 genes.

1. (5-Glutamyl)-peptide:amino-acid 5-glutamyltransferase, EC 2.3.2.2
   L-3-Cyanoalanine + L-glutamate + H+ <-> gamma-Glutamyl-beta-cyanoalanine + H2O  (cytosol)
   Genes: WP_002447101.1

2. (5-Glutamyl)-peptide:amino-acid 5-glutamyltransferase, EC 2.3.2.2
   L-3-Cyanoalanine + L-glutamate + 2 H+ -> gamma-Glutamyl-3-aminopropiononitrile + CO2 + H2O  (cytosol)
   Genes: WP_002447101.1

3. Alanyl Aminopeptidase (Cys-Gly), EC 3.4.11.1, 3.4.11.2, 3.4.11.23, 3.4.13.-, 3.4.13.18
   L-cysteinylglycine + H2O -> L-cysteine + Glycine  (cytosol)
   Genes: (WP_002447444.1 or HMPREF0791_RS02740) or HMPREF0791_RS10325 or HMPREF0791_RS07570

4. Gamma-Glutamylcysteine Synthetase, EC 6.3.2.2
   ATP + L-cysteine + L-glutamate -> ADP + gamma-L-Glutamyl-L-cysteine + H+ + phosphate  (cytosol)

5. Glutathione Synthetase, EC 6.3.2.3
   ATP + gamma-L-Glutamyl-L-cysteine + Glycine -> ADP + Reduced glutathione + H+ + phosphate  (cytosol)

6. glutathione:NADP+ oxidoreductase (CoA-acylating)
   CoA + Reduced glutathione + NADP+ <-> CoA-glutathione + NADPH  (cytosol)
   Genes: WP_002446059.1 or HMPREF0791_RS10185

7. Glutathione: 15-HPETE oxidoreductase
   15(S)-HPETE(1-) + 2 Reduced glutathione <-> Oxidized glutathione + H2O + (15S)-15-Hydroxy-5,8,11-cis-13-trans-eicosatetraenoate  (cytosol)
   Genes: WP_002447025.1 or WP_002446329.1

8. Glutathione Peroxidase, EC 1.11.1.9
   2 Reduced glutathione + Hydrogen peroxide -> Oxidized glutathione + 2 H2O  (cytosol)
   Genes: (WP_002447025.1 or WP_002446329.1) or (WP_002446329.1 or WP_002447025.1)

9. Gamma-glutamyltransferase, EC 2.3.2.2
   L-cysteinylglycine + L-glutamate -> Reduced glutathione + H2O  (cytosol)
   Genes: WP_002447101.1

10. trypanothione:hydroperoxide oxidoreductase
   N1,N8-Bis(glutathionyl)spermidine + Hydroperoxide <-> H2O + ROH + Trypanothione disulfide  (cytosol)
   Genes: WP_002447424.1 or WP_002447697.1

Genes: WP_002447101.1, WP_002447444.1, HMPREF0791_RS02740, HMPREF0791_RS10325, HMPREF0791_RS07570, WP_002446059.1, HMPREF0791_RS10185, WP_002447025.1, WP_002446329.1, WP_002447424.1, WP_002447697.1